One subsystem of iJO1366 (dn8-bit/Muacc), a genome-scale metabolic model of Escherichia coli str. K-12 substr. MG1655: 112 reactions and 82 genes.

reaction | equation | compartment | EC | gene rule | PMID
chloride transport out via proton antiport (2:1) (periplasm) | 2 Chloride [periplasm] + H+ [cytoplasm] => 2 Chloride [cytoplasm] + H+ [periplasm] | several | - | clcA or clcB | -
phosphate transport via ABC system (uptake, periplasm) | ATP [cytoplasm] + Phosphate [periplasm] + H2O [cytoplasm] => H+ [cytoplasm] + 2 Phosphate [cytoplasm] + ADP [cytoplasm] | several | 3.6.3.27 | ((pstA and pstB) and pstC) and pstS | -
nitrious oxide transport (diffusion) | Nitrous oxide [periplasm] <=> Nitrous oxide [cytoplasm] | several | - | none (spontaneous) | -
sulfate transport via ABC system (periplasm) | Sulfate [periplasm] + ATP [cytoplasm] + H2O [cytoplasm] => H+ [cytoplasm] + Phosphate [cytoplasm] + ADP [cytoplasm] + Sulfate [cytoplasm] | several | 3.6.3.25 | ((((cysA and cysP) and cysU) and cysW) or ((modA and modB) and modC)) or (((cysA and cysU) and cysW) and sbp) | -
silver transport out via proton antiport | silver [cytoplasm] + H+ [extracellular] => H+ [cytoplasm] + silver [extracellular] | several | - | ((cusC and cusF) and cusB) and cusA | -
thiosulfate transport via ABC system (periplasm) | Thiosulfate [periplasm] + ATP [cytoplasm] + H2O [cytoplasm] => H+ [cytoplasm] + Thiosulfate [cytoplasm] + Phosphate [cytoplasm] + ADP [cytoplasm] | several | 3.6.3.25 | (((cysA and cysP) and cysU) and cysW) or (((cysA and cysU) and cysW) and sbp) | -
selenate transport via proton symport (periplasm) | Selenate [periplasm] + 2 H+ [periplasm] => 2 H+ [cytoplasm] + Selenate [cytoplasm] | several | - | ((cysA and cysP) and cysU) and cysW | -
selenate reductase | Menaquinol 8 + Selenate => Menaquinone 8 + selenite + H2O | cytoplasm | - | ((ynfE and ynfF) and ynfG) and ynfH | -
selenate glutathione reductase | 2 H+ + 4 Reduced glutathione + selenite => Oxidized glutathione + 3 H2O + Selenodiglutathione | cytoplasm | - | - | -
selenate glutathione reductase II | H+ + Nicotinamide adenine dinucleotide phosphate - reduced + Selenodiglutathione => Nicotinamide adenine dinucleotide phosphate + Glutathiolselenolate + Reduced glutathione | cytoplasm | - | - | -
selenate glutathione reductase III | Glutathiolselenolate + Nicotinamide adenine dinucleotide phosphate - reduced => Nicotinamide adenine dinucleotide phosphate + Selenide + Reduced glutathione | cytoplasm | - | - | -
arsenate reductase | arsenate + 2 Reduced glutathione => Oxidized glutathione + arsenite + H2O | cytoplasm | 1.20.4.1 | arsC and grxB | -
o2 transport via diffusion (periplasm) | O2 [periplasm] <=> O2 [cytoplasm] | several | - | none (spontaneous) | -
selenite transport via proton symport (periplasm) | H+ [periplasm] + selenite [periplasm] => H+ [cytoplasm] + selenite [cytoplasm] | several | - | ((cysA and cysP) and cysU) and cysW | -
molybdate transport via ABC system (periplasm) | Molybdate [periplasm] + ATP [cytoplasm] + H2O [cytoplasm] => H+ [cytoplasm] + Phosphate [cytoplasm] + ADP [cytoplasm] + Molybdate [cytoplasm] | several | 3.6.3.29 | (((modA and modB) and modC) or (((cysA and cysU) and cysW) and sbp)) or (((cysA and cysP) and cysU) and cysW) | -
calcium (Ca+2) transport out via proton antiport (periplasm) | Calcium [cytoplasm] + H+ [periplasm] => H+ [cytoplasm] + Calcium [periplasm] | several | - | chaA | -
calcium / sodium antiporter (1:1) | Calcium [cytoplasm] + Sodium [periplasm] <=> Sodium [cytoplasm] + Calcium [periplasm] | several | - | yrbG | -
tungstate transport via ABC system (periplasm) | tungstate [periplasm] + ATP [cytoplasm] + H2O [cytoplasm] => H+ [cytoplasm] + tungstate [cytoplasm] + Phosphate [cytoplasm] + ADP [cytoplasm] | several | 3.6.3.55 | (modA and modB) and modC | -
sulfate transport in via proton symport (periplasm to cytoplasm) | Sulfate [periplasm] + H+ [periplasm] => H+ [cytoplasm] + Sulfate [cytoplasm] | several | - | dauA | -
mercury (Hg+2) transport out via proton antiport (periplasm) | Hg2+ [cytoplasm] + H+ [periplasm] => H+ [cytoplasm] + Hg2+ [periplasm] | several | - | fieF | -
sodium proton antiporter (H:NA is 1.5) (periplasm) | 2 Sodium [cytoplasm] + 3 H+ [periplasm] => 3 H+ [cytoplasm] + 2 Sodium [periplasm] | several | - | nhaB | -
enterochelin transport (secretion periplasm) | Enterochelin [periplasm] + H+ [periplasm] => H+ [cytoplasm] + Enterochelin [extracellular] | several | - | tolC | -
enterobactin Fe(III) binding (spontaneous) | Fe3+ + Enterochelin => Fe-enterobactin | extracellular | - | none (spontaneous) | -
coprogen(Fe(III)) reductase | Reduced FMN + 2 coprogen => 2 coprogen unloaded (no Fe(III)) + 2 H+ + FMN + 2 Fe2+ | cytoplasm | - | - | -
coprogen unloaded secretion | coprogen unloaded (no Fe(III)) [cytoplasm] + H+ [periplasm] => H+ [cytoplasm] + coprogen unloaded (no Fe(III)) [periplasm] | several | - | - | -
coprogen unloaded secretion (extracellular) | coprogen unloaded (no Fe(III)) [periplasm] + H+ [periplasm] => H+ [cytoplasm] + coprogen unloaded (no Fe(III)) [extracellular] | several | - | - | -
coprogen Fe-loading reaction (spontaneaous) | Fe3+ + coprogen unloaded (no Fe(III)) => coprogen | extracellular | - | none (spontaneous) | -
iron (Fe+2) transport out via proton antiport (periplasm) | Fe2+ [cytoplasm] + H+ [periplasm] => H+ [cytoplasm] + Fe2+ [periplasm] | several | - | fieF | -
iron (II) transport via ABC system (periplasm) | ATP [cytoplasm] + H2O [cytoplasm] + Fe2+ [periplasm] => H+ [cytoplasm] + Phosphate [cytoplasm] + ADP [cytoplasm] + Fe2+ [cytoplasm] | several | - | feoB | -
ferroxidase | O2 + 4 Fe2+ + 4 H+ => 2 H2O + 4 Fe3+ | periplasm | 1.16.3.1 | cueO | -
iron (III) transport via ABC system (periplasm to cytoplasm) | ATP [cytoplasm] + H2O [cytoplasm] + Fe3+ [periplasm] => H+ [cytoplasm] + Phosphate [cytoplasm] + ADP [cytoplasm] + Fe3+ [cytoplasm] | several | 3.6.3.30 | - | -
iron (+2) transport in via permease (no H+) | Fe2+ [periplasm] => Fe2+ [cytoplasm] | several | - | zupT | -
iron (II) transport in via proton symport (periplasm) | Fe2+ [periplasm] + H+ [periplasm] => H+ [cytoplasm] + Fe2+ [cytoplasm] | several | - | mntH | -
coprogen(Fe(III)) reductase | Flavin adenine dinucleotide reduced + 2 coprogen => 2 coprogen unloaded (no Fe(III)) + 2 H+ + Flavin adenine dinucleotide oxidized + 2 Fe2+ | cytoplasm | - | - | -
coprogen(Fe(III)) reductase | Reduced riboflavin + 2 coprogen => Riboflavin + 2 coprogen unloaded (no Fe(III)) + 2 H+ + 2 Fe2+ | cytoplasm | - | - | -
ferric 2,3-dihydroxybenzoylserine transport via ABC system (periplasm) | ATP [cytoplasm] + ferric 2,3-dihydroxybenzoylserine [periplasm] + H2O [cytoplasm] => H+ [cytoplasm] + ferric 2,3-dihydroxybenzoylserine [cytoplasm] + Phosphate [cytoplasm] + ADP [cytoplasm] | several | - | ((fepB and fepC) and fepD) and fepG | -
release of Fe(III) from ferric 2,3-dihydroxybenzoylserine | ferric 2,3-dihydroxybenzoylserine => 2,3-dihydroxybenzoylserine + Fe3+ | cytoplasm | - | - | -
ferroxamine transport via ABC system (periplasm) | ATP [cytoplasm] + H2O [cytoplasm] + ferroxamine [periplasm] => H+ [cytoplasm] + ferroxamine [cytoplasm] + Phosphate [cytoplasm] + ADP [cytoplasm] | several | - | (fhuB and fhuC) and fhuD | -
ferroxamine reductase | 2 ferroxamine + Reduced FMN => 2 H+ + FMN + 2 ferroxamine minus Fe(3) + 2 Fe2+ | cytoplasm | - | fhuF | -
ferroxamine (minus Fe3) secretion (to periplasm) | ferroxamine minus Fe(3) [cytoplasm] + H+ [periplasm] => H+ [cytoplasm] + ferroxamine minus Fe(3) [periplasm] | several | - | - | -
ferroxamine (minus Fe3) secretion (to extracellular) | ferroxamine minus Fe(3) [periplasm] + H+ [periplasm] => H+ [cytoplasm] + ferroxamine minus Fe(3) [extracellular] | several | - | - | -
ferroxamine Fe3-loading reaction (spontaneous) | Fe3+ + ferroxamine minus Fe(3) => ferroxamine | extracellular | - | none (spontaneous) | -
ferroxamine reductase | Flavin adenine dinucleotide reduced + 2 ferroxamine => 2 H+ + Flavin adenine dinucleotide oxidized + 2 ferroxamine minus Fe(3) + 2 Fe2+ | cytoplasm | - | fhuF | -
ferroxamine reductase | 2 ferroxamine + Reduced riboflavin => Riboflavin + 2 H+ + 2 ferroxamine minus Fe(3) + 2 Fe2+ | cytoplasm | - | fhuF | -
sodium proton antiporter (H:NA is 2) (periplasm) | Sodium [cytoplasm] + 2 H+ [periplasm] => 2 H+ [cytoplasm] + Sodium [periplasm] | several | - | nhaA | -
iron transport from ferric-dicitrate via ABC system (periplasm) | Fe(III)dicitrate [periplasm] + ATP [cytoplasm] + H2O [cytoplasm] => 2 Citrate [cytoplasm] + H+ [cytoplasm] + Phosphate [cytoplasm] + ADP [cytoplasm] + Fe3+ [cytoplasm] | several | - | ((fecB and fecC) and fecD) and fecE | -
aerobactin Fe-loading reaction (spontaneous) | Fe3+ + aerobactin minus Fe3 => Aerobactin | extracellular | - | none (spontaneous) | -
FMNH2-dependent monooxygenase | O2 + Reduced FMN + Isethionic acid => H+ + FMN + H2O + Sulfite + Glycolaldehyde | cytoplasm | 1.14.14.5 | ssuD | -
Magnesium (Mg+2) ABC transporter (ubtake, periplasm) | ATP [cytoplasm] + H2O [cytoplasm] + magnesium [periplasm] => magnesium [cytoplasm] + H+ [cytoplasm] + Phosphate [cytoplasm] + ADP [cytoplasm] | several | 3.6.3.2 | mgtA | -
magnesium (Mg+2) transport in/out via proton antiport (periplasm) | 2 H+ [cytoplasm] + magnesium [periplasm] <=> magnesium [cytoplasm] + 2 H+ [periplasm] | several | - | - | -
aerobactin reductase | Reduced riboflavin + 2 Aerobactin => Riboflavin + 2 H+ + 2 aerobactin minus Fe3 + 2 Fe2+ | cytoplasm | - | - | -
aerobactin secretion (to periplasm) | aerobactin minus Fe3 [cytoplasm] + H+ [periplasm] => H+ [cytoplasm] + aerobactin minus Fe3 [periplasm] | several | - | - | -
aerobactin reductase | 2 Aerobactin + Reduced FMN => 2 H+ + FMN + 2 aerobactin minus Fe3 + 2 Fe2+ | cytoplasm | - | - | -
aerobactin reductase | Flavin adenine dinucleotide reduced + 2 Aerobactin => 2 H+ + 2 aerobactin minus Fe3 + Flavin adenine dinucleotide oxidized + 2 Fe2+ | cytoplasm | - | - | -
FMNH2-dependent monooxygenase (methanesulfonate) | methanesulfonate + O2 + Reduced FMN => H+ + FMN + H2O + Formaldehyde + Sulfite | cytoplasm | 1.14.14.34, 1.14.14.5, 1.14.14. | ssuD | -
FMNH2-dependent monooxygenase (butanesulfonate) | O2 + Reduced FMN + butanesulfonate => H+ + FMN + Butanal + H2O + Sulfite | cytoplasm | 1.14.14.5 | ssuD | -
FMNH2-dependent monooxygenase (ethanesulfonate) | ethanesulfonate + O2 + Reduced FMN => Acetaldehyde + H+ + FMN + H2O + Sulfite | cytoplasm | - | ssuD | -
FMNH2-dependent monooxygenase (sulfoacetate) | sulfoacetate + O2 + Reduced FMN => H+ + FMN + H2O + Sulfite + Glyoxylate | cytoplasm | - | ssuD | -
NO transport (diffusion) | Nitric oxide [periplasm] <=> Nitric oxide [cytoplasm] | several | - | none (spontaneous) | -
ferrichrome transport via ABC system (periplasm) | ATP [cytoplasm] + H2O [cytoplasm] + Ferrichrome [periplasm] => Ferrichrome [cytoplasm] + H+ [cytoplasm] + Phosphate [cytoplasm] + ADP [cytoplasm] | several | 3.6.3.34 | (fhuB and fhuC) and fhuD | -
Ferrichrome reductase | Flavin adenine dinucleotide reduced + 2 Ferrichrome => 2 Ferrichrome minus Fe(III) + 2 H+ + Flavin adenine dinucleotide oxidized + 2 Fe2+ | cytoplasm | - | - | -
ferrichrome (minus Fe) secretion (to periplasm) | Ferrichrome minus Fe(III) [cytoplasm] + H+ [periplasm] => H+ [cytoplasm] + Ferrichrome minus Fe(III) [periplasm] | several | - | - | -
ferrichrome (minus Fe) secretion (to extracellular) | Ferrichrome minus Fe(III) [periplasm] + H+ [periplasm] => Ferrichrome minus Fe(III) [extracellular] + H+ [cytoplasm] | several | - | - | -
ferrichrome Fe(III)-loading reaction (spontaneous) | Fe3+ + Ferrichrome minus Fe(III) => Ferrichrome | extracellular | - | none (spontaneous) | -
Ferrichrome reductase | 2 Ferrichrome + Reduced FMN => 2 Ferrichrome minus Fe(III) + 2 H+ + FMN + 2 Fe2+ | cytoplasm | - | - | -
Ferrichrome reductase | 2 Ferrichrome + Reduced riboflavin => Riboflavin + 2 Ferrichrome minus Fe(III) + 2 H+ + 2 Fe2+ | cytoplasm | - | - | -
Copper (Cu +1) ABC transporter (periplasm) | ATP [cytoplasm] + Cu+ [cytoplasm] + H2O [cytoplasm] => H+ [cytoplasm] + Phosphate [cytoplasm] + Cu+ [periplasm] + ADP [cytoplasm] | several | 3.6.3.54 | copA | -
Cuprous Oxidase (Cu+1) | O2 + 4 Cu+ + 4 H+ => 4 Cu2+ + 2 H2O | periplasm | 1.16.3 | cueO | -
copper transport in via permease (no H+) | Cu2+ [periplasm] => Cu2+ [cytoplasm] | several | - | zupT | -
Copper (Cu+2) ABC transporter (periplasm) | ATP [cytoplasm] + Cu2+ [cytoplasm] + H2O [cytoplasm] => H+ [cytoplasm] + Cu2+ [periplasm] + Phosphate [cytoplasm] + ADP [cytoplasm] | several | 3.6.3, 3.6.3.4 | zntA | -
Fe-enterobactin transport via ABC system (periplasm) | ATP [cytoplasm] + H2O [cytoplasm] + Fe-enterobactin [periplasm] => H+ [cytoplasm] + Fe-enterobactin [cytoplasm] + Phosphate [cytoplasm] + ADP [cytoplasm] | several | 3.6.3.34 | ((fepB and fepC) and fepD) and fepG | -
Enterochelin Esterase (Fe containing) | Fe-enterobactin + 3 H2O => 3 2,3-dihydroxybenzoylserine + 3 H+ + Fe3+ | cytoplasm | - | fes | -
Fe-enterobactin reduction (Fe(III)-unloading) | Flavin adenine dinucleotide reduced + 2 Fe-enterobactin => 2 H+ + 2 Enterochelin + Flavin adenine dinucleotide oxidized + 2 Fe2+ | cytoplasm | - | - | -
Enterochelin Esterase | 3 H2O + Enterochelin => 3 2,3-dihydroxybenzoylserine + 3 H+ | cytoplasm | 3.1.1 | fes | -
Fe-enterobactin reduction (Fe(III)-unloading) | Reduced riboflavin + 2 Fe-enterobactin => Riboflavin + 2 H+ + 2 Enterochelin + 2 Fe2+ | cytoplasm | - | - | -
Fe-enterobactin reduction (Fe(III)-unloading) | 2 Fe-enterobactin + Reduced FMN => 2 H+ + FMN + 2 Enterochelin + 2 Fe2+ | cytoplasm | - | - | -
magnesium (+2) transport in via diffusion | magnesium [periplasm] => magnesium [cytoplasm] | several | - | corA | -
phosphate reversible transport via symport (periplasm) | Phosphate [periplasm] + H+ [periplasm] <=> H+ [cytoplasm] + Phosphate [cytoplasm] | several | - | pitB or pitA | -
Mercury (Hg+2) ABC transporter (periplasm) | Hg2+ [cytoplasm] + ATP [cytoplasm] + H2O [cytoplasm] => H+ [cytoplasm] + Hg2+ [periplasm] + Phosphate [cytoplasm] + ADP [cytoplasm] | several | - | zntA | -
sodium transport out via proton antiport (cytoplasm to periplasm) | Sodium [cytoplasm] + H+ [periplasm] => H+ [cytoplasm] + Sodium [periplasm] | several | - | mdfA or chaA | -
SO2 transport via diffusion (periplasm) | sulfur dioxide [periplasm] <=> sulfur dioxide [cytoplasm] | several | - | none (spontaneous) | -
ferric-dicitrate transport via ABC system (periplasm) | ATP [cytoplasm] + H2O [cytoplasm] + Fe(III)hydroxamate [periplasm] => H+ [cytoplasm] + Phosphate [cytoplasm] + ADP [cytoplasm] + Fe(III)hydroxamate [cytoplasm] | several | - | (fhuB and fhuC) and fhuD | -
Fe(III)hydroxamate reductase | Reduced FMN + 2 Fe(III)hydroxamate => 2 H+ + FMN + 2 Fe(III)hydoxamate, unloaded + 2 Fe2+ | cytoplasm | - | - | -
Fe(III)hydroxamate unloaded secretion | Fe(III)hydoxamate, unloaded [cytoplasm] + H+ [periplasm] => H+ [cytoplasm] + Fe(III)hydoxamate, unloaded [periplasm] | several | - | - | -
Fe(III)hydroxamate unloaded secretion (extracellular) | Fe(III)hydoxamate, unloaded [periplasm] + H+ [periplasm] => Fe(III)hydoxamate, unloaded [extracellular] + H+ [cytoplasm] | several | - | - | -
Fe(III) hydroxamate Fe-loading reaction (spontaneaous) | Fe3+ + Fe(III)hydoxamate, unloaded => Fe(III)hydroxamate | extracellular | - | none (spontaneous) | -
Fe(III)hydroxamate reductase | Reduced riboflavin + 2 Fe(III)hydroxamate => Riboflavin + 2 H+ + 2 Fe(III)hydoxamate, unloaded + 2 Fe2+ | cytoplasm | - | - | -
Fe(III)hydroxamate reductase | Flavin adenine dinucleotide reduced + 2 Fe(III)hydroxamate => 2 H+ + 2 Fe(III)hydoxamate, unloaded + Flavin adenine dinucleotide oxidized + 2 Fe2+ | cytoplasm | - | - | -
Hydrogen sulfide oxidation | Hydrogen sulfide + 2 O2 => 2 H+ + Sulfate | cytoplasm | - | - | -
ammonia reversible transport (periplasm) | Ammonium [periplasm] <=> Ammonium [cytoplasm] | several | - | amtB (can also be spontaneous) | -
Cyanide sulfurtransferase (periplasmic) | Thiosulfate + Hydrogen cyanide => Sulfite + Thiocyanate + H+ | periplasm | 2.8.1.1 | pspE | -
nitrate transport in via nitrite antiport (periplasm) | Nitrate [periplasm] + Nitrite [cytoplasm] => Nitrate [cytoplasm] + Nitrite [periplasm] | several | - | narK or narU | -
nitrite transport in via proton symport, reversible (periplasm) | Nitrite [periplasm] + H+ [periplasm] <=> H+ [cytoplasm] + Nitrite [cytoplasm] | several | - | nirC or narK | -
Cadmium (Cd+2) ABC transporter (periplasm) | ATP [cytoplasm] + H2O [cytoplasm] + Cadmium [cytoplasm] => H+ [cytoplasm] + Phosphate [cytoplasm] + ADP [cytoplasm] + Cadmium [periplasm] | several | 3.6.3.3, 3.6.3.46 | zntA | -
cadmium (+2) transport in via permease (no H+) | Cadmium [periplasm] => Cadmium [cytoplasm] | several | - | zupT | -
cadmium (Cd+2) transport out via proton antiport (periplasm) | Cadmium [cytoplasm] + H+ [periplasm] => H+ [cytoplasm] + Cadmium [periplasm] | several | - | fieF or zitB | -
potassium transport out via proton antiport (periplasm) | potassium [cytoplasm] + H+ [periplasm] => H+ [cytoplasm] + potassium [periplasm] | several | - | ((chaA or mdfA) or kefB) or kefC | -
Potassium ABC transporter (periplasm) | potassium [periplasm] + ATP [cytoplasm] + H2O [cytoplasm] => H+ [cytoplasm] + potassium [cytoplasm] + Phosphate [cytoplasm] + ADP [cytoplasm] | several | 3.6.3.10, 3.6.3.12 | ((kdpA and kdpB) and kdpC) or (((kdpA and kdpB) and kdpC) and kdpF) | -
potassium transport in via proton symport (periplasm) | potassium [periplasm] + H+ [periplasm] => H+ [cytoplasm] + potassium [cytoplasm] | several | - | ((((sapD and trkA) and trkH) or kch) or ((sapD and trkA) and trkG)) or kup | -
zinc (Zn+2) transport out via proton antiport (periplasm) | Zinc [cytoplasm] + H+ [periplasm] => H+ [cytoplasm] + Zinc [periplasm] | several | - | fieF or zitB | -
zinc transport in via permease (no H+) | Zinc [periplasm] => Zinc [cytoplasm] | several | - | zupT | -
Zinc (Zn+2) ABC transporter, efflux (periplasm) | ATP [cytoplasm] + Zinc [cytoplasm] + H2O [cytoplasm] => H+ [cytoplasm] + Phosphate [cytoplasm] + Zinc [periplasm] + ADP [cytoplasm] | several | 3.6.3.5 | zntA | -
zinc (Zn+2) transport via ABC system (periplasm) | ATP [cytoplasm] + H2O [cytoplasm] + Zinc [periplasm] => H+ [cytoplasm] + Zinc [cytoplasm] + Phosphate [cytoplasm] + ADP [cytoplasm] | several | 3.6.3.5 | (znuA and znuB) and znuC | -
nickel transport via ABC system (uptake, periplasm) | ATP [cytoplasm] + H2O [cytoplasm] + nickel [periplasm] => H+ [cytoplasm] + nickel [cytoplasm] + Phosphate [cytoplasm] + ADP [cytoplasm] | several | 3.6.3.24 | ((((nikA and nikB) and nikC) and nikD) and nikE) or mgtA | -
Nickle (Ni+2) ABC transporter (periplasm) | nickel [cytoplasm] + ATP [cytoplasm] + H2O [cytoplasm] => H+ [cytoplasm] + Phosphate [cytoplasm] + nickel [periplasm] + ADP [cytoplasm] | several | 3.6.3.24 | zntA | -
nickel (+2) transport in via permease (no H+) | nickel [periplasm] => nickel [cytoplasm] | several | - | corA | -
nickle (Ni+2) transport out via proton antiport (periplasm) | nickel [cytoplasm] + H+ [periplasm] => H+ [cytoplasm] + nickel [periplasm] | several | - | fieF or zitB | -
manganese transport in via permease (no H+) | Mn2+ [periplasm] => Mn2+ [cytoplasm] | several | - | zupT | -
manganese (Mn+2) transport out via proton antiport (periplasm) | Mn2+ [cytoplasm] + H+ [periplasm] => H+ [cytoplasm] + Mn2+ [periplasm] | several | - | fieF or zitB | -
cobalt (Co+2) transport out via proton antiport (periplasm) | Co2+ [cytoplasm] + H+ [periplasm] => H+ [cytoplasm] + Co2+ [periplasm] | several | - | zitB or fieF | -
cobalt transport in via permease (no H+) | Co2+ [periplasm] => Co2+ [cytoplasm] | several | - | zupT or corA | -
Cobalt (Co+2) ABC transporter (periplasm) | Co2+ [cytoplasm] + ATP [cytoplasm] + H2O [cytoplasm] => H+ [cytoplasm] + Co2+ [periplasm] + Phosphate [cytoplasm] + ADP [cytoplasm] | several | - | zntA | -

Genes: arsC, grxB, narK, narU, clcA, clcB, zntA, pstA, pstB, pstC, pstS, chaA, mdfA, kefB, kefC, fieF, zitB, cysA, cysP, cysU, cysW, modA, modB, modC, sbp, cusC, cusF, cusB, cusA, ynfE, ynfF, ynfG, ynfH, yrbG, kdpA, kdpB, kdpC, kdpF, dauA, nhaB, tolC, fepB, fepC, fepD, fepG, nikA, nikB, nikC, nikD, nikE, mgtA, zupT, fhuF, fhuB, fhuC, fhuD, cueO, nirC, nhaA, fes, feoB, fecB, fecC, fecD, fecE, ssuD, copA, corA, pitB, pitA, sapD, trkA, trkH, kch, trkG, kup, mntH, znuA, znuB, znuC, amtB, pspE

Subsystem: Inorganic Ion Transport and Metabolism